A KEGG organism pathway
Organism: Usitatibacter palustris (Prokaryotes > Bacteria > Betaproteobacteria > Usitatibacter)
Genes are placed on KEGG's reference pathway by orthology. The organism may not use every step.

Reaction sequence 1
(1) Nitrate => Nitrite. Nitrite + Acceptor + H2O <=> Nitrate + Reduced acceptor (R00798, EC 1.7.99.-). Catalysed by assimilatory nitrate reductase catalytic subunit: nasA (DSM104440_00837); nitrate reductase (cytochrome): napA_1 (DSM104440_01072); nitrate reductase (cytochrome), electron transfer subunit: napB (DSM104440_01071).
(2) Nitrite => Ammonia. Ammonia + 3 NAD+ + 2 H2O <=> Nitrite + 3 NADH + 3 H+ (R00787, EC 1.7.1.4). Catalysed by nitrite reductase [NAD(P)H] small subunit: nasE (DSM104440_00838); nitrite reductase [NAD(P)H] large subunit: nasD (DSM104440_00839). Alternatively: Ammonia + 3 NADP+ + 2 H2O <=> Nitrite + 3 NADPH + 3 H+ (R00789, EC 1.7.1.4). Catalysed by nitrite reductase [NAD(P)H] small subunit: nasE; nitrite reductase [NAD(P)H] large subunit: nasD.

Reaction sequence 2 (genes listed for only part of it)
(1) Nitrate => Nitrite. Reaction R00798 (nasA, napA_1, napB), as in step 1 of reaction sequence 1.
  Alternative to step 1: Nitrate => Nitrite. 2 Ferrocytochrome + Nitrate <=> 2 Ferricytochrome + Nitrite + H2O (R03071, EC 1.9.6.1). Catalysed by nitrate reductase (cytochrome): napA_1.
(2) Nitrite => Nitric oxide. Nitric oxide + H2O + Ferricytochrome c <=> Nitrite + Ferrocytochrome c + H+ (R00783, EC 1.7.2.1). Catalysed by nitrite reductase (NO-forming) / hydroxylamine reductase: nirS (DSM104440_01054). Alternatively: Nitric oxide + H2O + Oxidized azurin <=> Nitrite + Reduced azurin + H+ (R00785, EC 1.7.2.1). Catalysed by nitrite reductase (NO-forming) / hydroxylamine reductase: nirS.
(3) Nitric oxide => Nitrous oxide. 2 Nitric oxide + 2 Ferrocytochrome c + 2 H+ <=> Nitrous oxide + 2 Ferricytochrome c + H2O (R00294, EC 1.7.2.5). Catalysed by nitric oxide reductase subunit B: DSM104440_01067.
(4) Nitrous oxide => Nitrogen. Reaction R02804. No gene is listed for this step.

Further reactions
  Nitrite => Ammonia. Ammonia + 2 H2O + 6 Ferricytochrome c <=> Nitrite + 6 Ferrocytochrome c + 6 H+ (R05712, EC 1.7.2.2). Catalysed by nitrite reductase (cytochrome c-552): nrfA (DSM104440_02438).

Name of this pathway: Nitrogen cycle - Usitatibacter palustris
KEGG pathway upl01310
Class: Pathway map

Modules complete in this genome
  Assimilatory nitrate reduction, nitrate => ammonia (M00531)
